blankName (saracardoso/Metabolic_Models): Phosphatidylinositol phosphate metabolism
Organism: Homo sapiens
8 reactions and 9 genes.

1. Phosphatidylinositol-3,4-Bisphosphate 4-Phosphatase, EC 3.1.3.66
   H2O + phosphatidylinositol-4,5-bisphosphate ⇌ 1-phosphatidyl-1D-myo-inositol-5-phosphate + Pi  (nucleus)
   Evidence: PMID 11756679, 7556092, 7567999, 9295334, 9356448
   MetaNetX MNXR102717

2. Phosphatidylinositol-3,4,5-Trisphosphate 3-Phosphatase, EC 3.1.3.67
   1-phosphatidyl-1D-myo-inositol-5-phosphate + H2O → PI pool + Pi  (nucleus)
   Evidence: PMID 7556092, 9367831
   MetaNetX MNXR103512 Closed in the default model.

3. Phospholipase D, EC 3.1.4.4
   H2O + PI pool → H+ + inositol + phosphatidate-LD-PI pool  (cytosol)
   Genes: PLD2
   Evidence: PMID 3135804
   MetaNetX MNXR103861 Closed in the default model.

4. Phospholipase D, EC 3.1.4.4
   H2O + PI pool → H+ + inositol + phosphatidate-LD-PI pool  (endoplasmic reticulum)
   Genes: PLD1
   Evidence: PMID 3135804
   MetaNetX MNXR103861 Closed in the default model.

5. Phosphatidylinositol-3,4-Bisphosphate 4-Phosphatase, EC 3.1.3.66
   H2O + phosphatidylinositol-4,5-bisphosphate → Pi + 1-phosphatidyl-1D-myo-inositol-5-phosphate  (mitochondria)
   Genes: OXSM
   Evidence: PMID 11756679, 7556092, 7567999, 9295334, 9356448
   MetaNetX MNXR102717 Closed in the default model.

6. 1-Phosphatidylinositol 4-Kinase, EC 2.7.1.67
   ATP + 1-phosphatidyl-1D-myo-inositol-5-phosphate → ADP + H+ + phosphatidylinositol-4,5-bisphosphate  (mitochondria)
   Genes: PI4KB or PI4KA
   Evidence: PMID 10358929, 11493657, 7961848, 9211928
   MetaNetX MNXR102819 Closed in the default model.

7. 1-Phosphatidylinositol-4-Phosphate 5-Kinase, EC 2.7.1.68
   ATP + phosphatidylinositol-3,5-bisphosphate → ADP + H+ + phosphatidylinositol-3,4,5-trisphosphate  (endoplasmic reticulum)
   Genes: PIP4K2A or PIP4K2C or PIP4K2B
   Evidence: PMID 10231032, 10358929, 11493657, 9211928
   MetaNetX MNXR103589 Closed in the default model.

8. Phosphatidylinositol-3,4,5-Trisphosphate 3-Phosphatase, EC 3.1.3.67
   H2O + phosphatidylinositol-3,4,5-trisphosphate → phosphatidylinositol-3,5-bisphosphate + Pi  (endoplasmic reticulum)
   Genes: TPTE2
   Evidence: PMID 7556092
   MetaNetX MNXR103860 Closed in the default model.

Genes: OXSM, PIP4K2A, PIP4K2C, PIP4K2B, PI4KB, PI4KA, TPTE2, PLD2, PLD1